# Flagellar assembly - Rhizobium sp. N731
KEGG pathway rhx02040
Organism: Rhizobium sp. N731 (Prokaryotes > Bacteria > Alphaproteobacteria > Rhizobium)
Derived from the reference map by orthology, which does not show that the pathway is active here.
Class: Cellular Processes > Cell motility

## Genes
- fliE (AMK02_CH00700): flagellar hook basal body protein FliE [K02408]
- fliF (AMK02_CH00685): flagellar M-ring protein FliF [K02409]
- fliG (AMK02_CH00691): flagellar motor switch protein FliG [K02410]
- fliI (AMK02_CH00696): flagellum-specific ATP synthase [K02412; EC 7.4.2.8]
- fliL (AMK02_CH00706): flagellar basal body-associated protein FliL [K02415]
- fliM (AMK02_CH00693): flagellar motor switch protein FliM [K02416]
- fliN (AMK02_CH00692): flagellar motor switch protein FliN [K02417]
- fliP (AMK02_CH00707): flagellar biosynthetic protein FliP [K02419]
- fliQ (AMK02_CH00727): flagellar biosynthesis protein FliQ [K02420]
- AMK02_PC00088: secretion system FliQ family protein [K02420]
- AMK02_CH00729: flagellar biosynthesis protein FliR [K02421]
- flhA (AMK02_CH00728): flagellar biosynthesis protein FlhA [K02400]
- flhB (AMK02_CH00689): flagellar biosynthetic protein FlhB [K02401]
- flgA (AMK02_CH00702): flagellar basal body P-ring protein FlgA [K02386]
- flgB (AMK02_CH00698): flagellar basal body rod protein FlgB [K02387]
- flgC (AMK02_CH00699): flagellar basal body rod protein FlgC [K02388]
- flgD (AMK02_CH00726): flagellar basal body rod modification protein FlgD [K02389]
- flgE-1 (AMK02_CH00721): flagellar hook protein FlgE 1 [K02390]
- flgE-2 (AMK02_PD00131): flagellar hook protein FlgE 2 [K02390]
- flgF (AMK02_CH00695): flagellar basal body rod protein FlgF [K02391]
- flgG (AMK02_CH00701): flagellar basal body rod protein FlgG [K02392]
- flgH (AMK02_CH00705): flagellar basal body L-ring protein FlgH [K02393]
- flgI (AMK02_CH00703): flagellar basal body P-ring protein FlgI [K02394]
- AMK02_CH00731: flagellar protein FlgJ [K02395]
- flgK-1 (AMK02_CH00722): flagellar hook-associated protein FlgK 1 [K02396]
- flgK-2 (AMK02_PD00132): flagellar hook-associated protein FlgK 2 [K02396]
- flgL-1 (AMK02_CH00723): flagellar hook-associated protein FlgL 1 [K02397]
- flgL-2 (AMK02_PD00133): flagellar hook-associated protein FlgL 2 [K02397]
- flaC-1 (AMK02_CH00711): flagellin C 1 [K02406]
- flaC-2 (AMK02_CH00712): flagellin C 2 [K02406]
- flaC-3 (AMK02_CH00713): flagellin C 3 [K02406]
- flaC-4 (AMK02_CH00714): flagellin C 4 [K02406]
- AMK02_CH02906: flagellin domain-containing protein [K02406]
- flaC-5 (AMK02_PE00415): flagellin C 5 [K02406]
- motA (AMK02_CH00694): motility protein MotA [K02556]
- motB (AMK02_CH00716): flagellar motor protein MotB [K02557]
- motC (AMK02_CH00717): chemotaxis protein MotC [K10564]
- AMK02_CH00718: chemotaxis motility protein [K10565]
- tcyA (AMK02_CH04131): L-cystine ABC transporter substrate-binding protein TcyA [K02424]
- sigA (AMK02_CH03043): RNA polymerase sigma factor RpoD [K03086]
- rpoN-1 (AMK02_CH00422): RNA polymerase sigma-54 factor RpoN 1 [K03092]
- rpoN-2 (AMK02_PC00265): RNA polymerase sigma-54 factor RpoN 2 [K03092]
